One subsystem of GCA_000011065.1 (dienerlab/2026_strain_course), a genome-scale metabolic model of an organism or community that the file does not name: 4 reactions and 1 gene.

reaction | equation | compartment | EC | gene rule | PMID
3alpha,7alpha,12alpha-Trihydroxy-5beta-cholanate:NAD+ 7-oxidoreductase | NAD + Cholate -> H+ + NADH + 3alpha,12alpha-Dihydroxy-7-oxo-5beta-cholanate | cytosol | 1.1.1.159 | AE015928_1_1960 | -
chenodeoxycholate dehydrogenase chenodeoxycholate dehydrogenase | NAD + Chenodiol -> H+ + NADH + (3alpha,5beta)-3-hydroxy-7-oxocholan-24-oate | cytosol | 1.1.1.159 | AE015928_1_1960 | -
7-alpha hydroxysteroid dehydrogenase, NAD+ dependent, cholate specific | NAD [cytosol] + Cholate [extracellular space] -> H+ [cytosol] + NADH [cytosol] + 3alpha,12alpha-Dihydroxy-7-oxo-5beta-cholanate [extracellular space] | several | 1.1.1.159 | AE015928_1_1960 | -
7-alpha hydroxysteroid dehydrogenase, NAD+ dependent | NAD [cytosol] + Chenodiol [extracellular space] -> H+ [cytosol] + NADH [cytosol] + (3alpha,5beta)-3-hydroxy-7-oxocholan-24-oate [extracellular space] | several | 1.1.1.159 | AE015928_1_1960 | -

Subsystem: PWY-8254